Sphingolipid metabolism in Gardnerella vaginalis
Subsystem of 2702.148 (emmamglass/bacterialvaginosis_interactions), a genome-scale metabolic model of Gardnerella vaginalis. It holds 3 reactions and 3 genes.
The model file names no subsystems; reactions are grouped by the subsystem or pathway that their identifiers have in BiGG, VMH, KEGG or MetaCyc, so a group may be only a fragment of its pathway.
Identifiers like vir:X953_15095 are KEGG genes, often of other species, which seem to stand in for this genome's matching genes.

1. Sulfatide sulfohydrolase (rxn06798_c), EC 3.1.6.1, 3.1.6.8
   Sulfatide + H2O ⇌ Sulfate + Cerebroside + H+  (cytosol)
   Genes: vir:X953_15095

2. R06099 (rxn15402_c), EC 3.2.1.23
   LacCer + H2O ⇌ alpha-D-Galactose + Glucocerebroside  (cytosol)
   Genes: nao:Y958_30200 or bbf:BBB_0459

3. Palmitoyl-CoA:L-serine C-palmitoyltransferase (decarboxylating) (rxn00948_c), EC 2.3.1.50
   L-Serine + H+ + Palmitoyl-CoA ⇌ 3-Dehydrosphinganine + CoA + CO2  (cytosol)